Cardiolipin Biosynthesis CL(22:5(4Z,7Z,10Z,13Z,16Z)/16:0/20:4(5Z,8Z,11Z,14Z)/20:4(5Z,8Z,11Z,14Z)) (SMP0233961)

Organism: Homo sapiens
Category: Metabolite Pathway / Metabolic

Reactions among these elements
1. Cytidine triphosphate + PA(22:5(4Z,7Z,10Z,13Z,16Z)/16:0) => Pyrophosphate + CDP-DG(22:5(4Z,7Z,10Z,13Z,16Z)/16:0); catalysed by Phosphatidate cytidylyltransferase 2 (CDS2)
2. Dihydroxyacetone phosphate + NADH => Glycerol 3-phosphate + NAD; catalysed by Glycerol-3-phosphate dehydrogenase [NAD(+)], cytoplasmic (GPD1)
3. CDP-DG(22:5(4Z,7Z,10Z,13Z,16Z)/16:0) + Glycerol 3-phosphate => PGP(22:5(4Z,7Z,10Z,13Z,16Z)/16:0) + Cytidine monophosphate; catalysed by CDP-diacylglycerol--glycerol-3-phosphate 3-phosphatidyltransferase, mitochondrial (PGS1)
4. Osbondoyl-CoA + Glycerol 3-phosphate => Coenzyme A + LysoPA(22:5(4Z,7Z,10Z,13Z,16Z)/0:0); catalysed by Glycerol-3-phosphate acyltransferase (GPAM)

Proteins
Glycerol-3-phosphate dehydrogenase [NAD(+)], cytoplasmic (GPD1, P21695); 1-Acyl-sn-glycerol-3-phosphate acyltransferase epsilon (AGPAT5, Q9NUQ2); Phosphatidate cytidylyltransferase 2 (CDS2, O95674); CDP-diacylglycerol--glycerol-3-phosphate 3-phosphatidyltransferase, mitochondrial (PGS1, Q32NB8); Phosphatidylglycerophosphatase and protein-tyrosine phosphatase 1 (PTPMT1, Q8WUK0); Cardiolipin synthase (CRLS1, Q9UJA2); Glycerol-3-phosphate acyltransferase

Genes in the diagram
GPAM

Metabolites
CDP-DG(20:4(5Z,8Z,11Z,14Z)/20:4(5Z,8Z,11Z,14Z)); CDP-DG(22:5(4Z,7Z,10Z,13Z,16Z)/16:0); Coenzyme A; Cytidine monophosphate; Cytidine triphosphate; Dihydroxyacetone phosphate; Glycerol 3-phosphate; Hydrogen Ion; LysoPA(22:5(4Z,7Z,10Z,13Z,16Z)/0:0); NAD; NADH; Osbondoyl-CoA; PA(22:5(4Z,7Z,10Z,13Z,16Z)/16:0); PG(16:0/16:0); PGP(22:5(4Z,7Z,10Z,13Z,16Z)/16:0); Phosphate; Pyrophosphate; Water

Description
Cardiolipin (CL) is an important component of the inner mitochondrial membrane where it constitutes about 20% of the total lipid composition. It is essential for the optimal function of numerous enzymes that are involved in mitochondrial energy metabolism (Wikipedia). Cardiolipin biosynthesis occurs mainly in the mitochondria, but there also exists an alternative synthesis route for CDP-diacylglycerol that takes place in the endoplasmic reticulum. This second route may supplement this pathway. All membrane-localized enzymes are coloured dark green in the image. First, dihydroxyacetone phosphate (or glycerone phosphate) from glycolysis is used by the cytosolic enzyme glycerol-3-phosphate dehydrogenase [NAD(+)] to synthesize sn-glycerol 3-phosphate. Second, the mitochondrial outer membrane enzyme glycerol-3-phosphate acyltransferase esterifies an acyl-group to the sn-1 position of sn-glycerol 3-phosphate to form 1-acyl-sn-glycerol 3-phosphate (lysophosphatidic acid or LPA). Third, the enzyme 1-acyl-sn-glycerol-3-phosphate acyltransferase converts LPA into phosphatidic acid (PA or 1,2-diacyl-sn-glycerol 3-phosphate) by esterifying an acyl-group to the sn-2 position of the glycerol backbone. PA is then transferred to the inner mitochondrial membrane to continue cardiolipin synthesis. Fourth, magnesium-dependent phosphatidate cytidylyltransferase catalyzes the conversion of PA into CDP-diacylglycerol. Fifth, CDP-diacylglycerol--glycerol-3-phosphate 3-phosphatidyltransferase synthesizes phosphatidylglycerophosphate (PGP). Sixth, phosphatidylglycerophosphatase and protein-tyrosine phosphatase dephosphorylates PGP to form phosphatidylglycerol (PG). Last, cardiolipin synthase catalyzes the synthesis of cardiolipin by transferring a phosphatidyl group from a second CDP-diacylglycerol to PG. It requires a divalent metal cation cofactor.

References
PMID 16678169, PMID 21173190, PMID 22409430, PMID 16460752, PMID 24549054, PMID 7772607, PMID 14702039, PMID 17974005